Alanine and aspartate metabolism in Peptoniphilus harei ERR2221371
Subsystem of AGORA2 Peptoniphilus harei ERR2221371, a genome-scale metabolic model of Peptoniphilus harei ERR2221371, version 2.01. It holds 6 reactions and 8 genes.
Reactions are grouped by the subsystem they have in other AGORA2 strains.

- L-alanine + glyoxylate → Glycine + Pyruvate in the cytoplasm. Alanine glyoxylate aminotransferase (irreversible) (EC 2.6.1.44), encoded by unknown gene and ERR2221371.contigs.RAST.CDS.1132.
- L-alanine ⇌ D-alanine in the cytoplasm. Alanine Racemase (EC 5.1.1.1), encoded by ERR2221371.contigs.RAST.CDS.1128.
- 2 D-alanine + ATP → ADP + D-Alanyl-D-alanine + H+ + phosphate in the cytoplasm. D-alanine--D-alanine ligase (EC 6.3.2.4), no gene assigned.
- L-aspartate + ATP + Ammonium → AMP + L-asparagine + H+ + Diphosphate in the cytoplasm. asparagine synthetase (EC 6.3.1.1), encoded by ERR2221371.contigs.RAST.CDS.1103.
- L-asparagine + H2O → L-aspartate + Ammonium in the cytoplasm. L-Asparagine Amidohydrolase / Cyanoamino Acid Metabolism / Nitrogen Metabolism Ec:3.5.1.1 Ec:3.5.1.38, encoded by ERR2221371.contigs.RAST.CDS.1243.
- 2-Oxoglutarate + L-aspartate ⇌ L-glutamate + Oxaloacetate in the cytoplasm. Aspartate Transaminase (EC 2.6.1.1), encoded by ERR2221371.contigs.RAST.CDS.1549 or ERR2221371.contigs.RAST.CDS.1543 or ERR2221371.contigs.RAST.CDS.1483 or ERR2221371.contigs.RAST.CDS.284.

Genes: ERR2221371.contigs.RAST.CDS.1132, ERR2221371.contigs.RAST.CDS.1128, ERR2221371.contigs.RAST.CDS.1103, ERR2221371.contigs.RAST.CDS.1549, ERR2221371.contigs.RAST.CDS.1543, ERR2221371.contigs.RAST.CDS.1483, ERR2221371.contigs.RAST.CDS.284, ERR2221371.contigs.RAST.CDS.1243